Pentose phosphate pathway in Salmonella enterica subsp enterica serovar Montevideo str CT 02035278
Subsystem of AGORA2 Salmonella enterica subsp enterica serovar Montevideo str CT 02035278, a genome-scale metabolic model of Salmonella enterica subsp enterica serovar Montevideo str CT 02035278, version 2.01. It holds 29 reactions and 28 genes.

reaction | equation | compartment | EC | gene rule | PMID
5DGLCNR: 5-dehydro-D-gluconate reductase | 5-Dehydro-D-gluconate + H+ + NADPH <-> D-gluconate + NADP+ | cytosol | 1.1.1.69 | SEEM5278_RS30415 | -
GNK: gluconokinase | ATP + D-gluconate -> 6-Phospho-D-gluconate + ADP + H+ | cytosol | 2.7.1.12 | SEEM5278_RS42740 | -
EDD: 6-phosphogluconate dehydratase | 6-Phospho-D-gluconate -> 2-Dehydro-3-deoxy-D-gluconate 6-phosphate + H2O | cytosol | 4.2.1.12 | 984240.3.4206_2.peg | -
EDA: 2-dehydro-3-deoxy-phosphogluconate aldolase | 2-Dehydro-3-deoxy-D-gluconate 6-phosphate -> Glyceraldehyde 3-phosphate + Pyruvate | cytosol | 4.1.2.14 | - | -
TALA: Transaldolase | Glyceraldehyde 3-phosphate + Sedoheptulose 7-phosphate <-> D-Erythrose 4-phosphate + D-Fructose 6-phosphate | cytosol | 2.2.1.2 | 984240.3.3738_41.peg or 984240.3.4536_41.peg or 984240.3.4537_41.peg or 984240.3.912_41.peg | -
FBA3: Sedoheptulose 1,7-bisphosphate D-glyceraldehyde-3-phosphate-lyase | Sedoheptulose 1,7-bisphosphate <-> Dihydroxyacetone phosphate + D-Erythrose 4-phosphate | cytosol | 4.1.2.13 | SEEM5278_RS38145 or SEEM5278_RS35090 | -
TKT2: Transketolase | D-Erythrose 4-phosphate + D-xylulose 5-phosphate(2-) <-> D-Fructose 6-phosphate + Glyceraldehyde 3-phosphate | cytosol | 2.2.1.1 | 984240.3.282_44.peg or 984240.3.283_43.peg or 984240.3.2842_42.peg or 984240.3.4538_42.peg | -
TKT1: Transketolase | alpha-D-Ribose 5-phosphate + D-xylulose 5-phosphate(2-) <-> Glyceraldehyde 3-phosphate + Sedoheptulose 7-phosphate | cytosol | 2.2.1.1 | 984240.3.282_44.peg or 984240.3.283_43.peg or 984240.3.2842_42.peg or 984240.3.4538_42.peg | -
PFK_3: ATPSedoheptulose 7-phosphate 1-phosphotransferase | ATP + Sedoheptulose 7-phosphate -> ADP + H+ + Sedoheptulose 1,7-bisphosphate | cytosol | 2.7.1.11 | SEEM5278_RS41735 | -
GND: Phosphogluconate Dehydrogenase | 6-Phospho-D-gluconate + NADP+ -> CO2 + NADPH + D-ribulose 5-phosphate(2-) | cytosol | 1.1.1.351, 1.1.1.44 | 984240.3.3610_18.peg | -
RPE: Ribulose 5-Phosphate 3-Epimerase | D-ribulose 5-phosphate(2-) <-> D-xylulose 5-phosphate(2-) | cytosol | 5.1.3.1 | SEEM5278_RS41810 or SEEM5278_RS30155 | -
RPI: Ribose-5-Phosphate Isomerase | alpha-D-Ribose 5-phosphate <-> D-ribulose 5-phosphate(2-) | cytosol | 5.3.1.6 | SEEM5278_RS38170 | -
ARABI: arabinose isomerase | D-Arabinose <-> D-ribulose | cytosol | 5.3.1.3 | - | -
RBK_D: D-Ribulokinase | ATP + D-ribulose -> ADP + H+ + D-ribulose 5-phosphate(2-) | cytosol | 2.7.1.47 | SEEM5278_RS29045 | -
DRBK: Deoxyribokinase | ATP + 2-deoxy-D-ribose -> 2-deoxy-D-ribose 5-phosphate(2-) + ADP + H+ | cytosol | 2.7.1.15 | SEEM5278_RS28740 or SEEM5278_RS31705 | -
DRPA: Deoxyribose-Phosphate Aldolase | 2-deoxy-D-ribose 5-phosphate(2-) -> Acetaldehyde + Glyceraldehyde 3-phosphate | cytosol | 4.1.2.4 | - | -
r0570: 2-Deoxy-D-Ribose 1-Phosphate 1, 5-Phosphomutase Ec:5.4.2.7 | 2-Deoxy-D-ribose 1-phosphate <-> 2-deoxy-D-ribose 5-phosphate(2-) | cytosol | 5.4.2.7 | SEEM5278_RS29365 | -
G6PDH2: glucose 6-phosphate dehydrogenase | D-Glucose 6-phosphate + NADP+ -> 6-phospho-D-glucono-1,5-lactone + H+ + NADPH | cytosol | - | SEEM5278_RS43960 | -
PGL: 6-Phosphogluconolactonase | 6-phospho-D-glucono-1,5-lactone + H2O -> 6-Phospho-D-gluconate + H+ | cytosol | 3.1.1.31 | 984240.3.3269_32.peg | -
GLCDepp: Glucose dehydrogenase (ubiquinone-8 as acceptor), periplasmatic | D-glucose [periplasm] + H2O [periplasm] + Ubiquinone-8 [cytosol] -> D-gluconate [periplasm] + H+ [periplasm] + Ubiquinol-8 [cytosol] | several | - | - | -
GNOXmq: beta-D-Glucose:quinone 1-oxoreductase (menaquinone) | beta D-glucose + Menaquinone 8 <-> Gluconolactone + Menaquinol 8 | cytosol | - | 984240.3.3353_17.peg | -
GNOXuqi: beta-D-Glucose:quinone 1-oxoreductase (ubiquinone), irreversible | beta D-glucose + Ubiquinone-8 -> Gluconolactone + Ubiquinol-8 | cytosol | - | 984240.3.3353_17.peg | -
IDOND: L-idonate 5-dehydrogenase | 5-Dehydro-D-gluconate + H+ + NADH <-> L-Idonate + NAD+ | cytosol | 1.1.1.264 | SEEM5278_RS30420 | -
IDOND2: L-indonate 5-dehydrogenase (NADP) | 5-Dehydro-D-gluconate + H+ + NADPH -> L-Idonate + NADP+ | cytosol | 1.1.1.264 | SEEM5278_RS30420 | -
PPM: Phosphopentomutase | alpha-D-Ribose 1-phosphate <-> alpha-D-Ribose 5-phosphate | cytosol | 5.4.2.-, 5.4.2.2, 5.4.2.7 | SEEM5278_RS29365 | -
PRPPS: Phosphoribosylpyrophosphate Synthetase | ATP + alpha-D-Ribose 5-phosphate <-> AMP + H+ + 5-Phospho-alpha-D-ribose 1-diphosphate | cytosol | 2.7.6.1 | SEEM5278_RS27265 | -
RBK: Ribokinase | ATP + D-ribose -> ADP + H+ + alpha-D-Ribose 5-phosphate | cytosol | 2.7.1.15 | SEEM5278_RS31705 or SEEM5278_RS28740 | -
RBK_L1: L-ribulokinase (L-ribulose) | ATP + L-Ribulose -> ADP + H+ + L-Ribulose 5-phosphate | cytosol | 2.7.1.16 | SEEM5278_RS29045 | -
XYLK: Xylulokinase | ATP + D-xylulose -> ADP + H+ + D-xylulose 5-phosphate(2-) | cytosol | 2.7.1.17 | SEEM5278_RS37360 | -

Genes: SEEM5278_RS30415, SEEM5278_RS28740, SEEM5278_RS31705, 984240.3.4206_2.peg, SEEM5278_RS38145, SEEM5278_RS35090, SEEM5278_RS43960, 984240.3.3610_18.peg, SEEM5278_RS42740, 984240.3.3353_17.peg, SEEM5278_RS30420, SEEM5278_RS41735, 984240.3.3269_32.peg, SEEM5278_RS29365, SEEM5278_RS27265, SEEM5278_RS29045, SEEM5278_RS41810, SEEM5278_RS30155, SEEM5278_RS38170, 984240.3.3738_41.peg, 984240.3.4536_41.peg, 984240.3.4537_41.peg, 984240.3.912_41.peg, 984240.3.282_44.peg, 984240.3.283_43.peg, 984240.3.2842_42.peg, 984240.3.4538_42.peg, SEEM5278_RS37360